Glycerophospholipid metabolism in Prevotella shahii JCM 12083
Subsystem of AGORA 1.03 Prevotella shahii JCM 12083, a genome-scale metabolic model of Prevotella shahii JCM 12083. It holds 135 reactions and 14 genes.

1. 1-tetradecanoyl-sn-glycerol 3-phosphate O-acyltransferase (n-C12:0), EC 2.3.1.51
   1-acyl-sn-glycerol 3-phosphate(2-) + Dodecanoyl-ACP (n-C12:0ACP) => acyl carrier protein + 1,2-didodecanoyl-sn-glycerol 3-phosphate  (cytosol)
   Genes: g.242275.CDS.176

2. 2-methylbutanoyl-CoA[acyl-carrier-protein] transferase
   2-methylbutanoyl-CoA(4-) + acyl carrier protein <=> 2-methylbutanoyl-ACP,2-methylbutyryl-ACP + CoA  (cytosol)
   Genes: g.242275.CDS.340

3. 14-methyl-hexa-decanoyl-ACP[acyl-carrier-protein] transferase
   14-methyl-hexa-decanoyl-ACP + CoA <=> acyl carrier protein + fa12coa,Anteiso-C17:0 CoA Anteisoheptadecanoyl-CoA  (cytosol)
   Genes: g.242275.CDS.340

4. 12-methyl-tetra-decanoyl-ACP[acyl-carrier-protein] transferase
   12-methyl-tetra-decanoyl-ACP + CoA <=> acyl carrier protein + fa4coa,Anteiso-C15:0 CoA Anteisopentadecanoyl-CoA  (cytosol)
   Genes: g.242275.CDS.340

5. 2-methylpropionyl-CoA[acyl-carrier-protein] transferase
   acyl carrier protein + isobutyryl-CoA(4-) <=> 2-methylpropionyl-ACP,isobutyryl-ACP + CoA  (cytosol)
   Genes: g.242275.CDS.340

6. 14-methyl-pentadecanoyl-ACP[acyl-carrier-protein] transferase
   14-methyl-pentadecanoyl-ACP + CoA <=> acyl carrier protein + fa6coa,Iso-C16:0 CoA Isohexadecanoyl-CoA  (cytosol)
   Genes: g.242275.CDS.340

7. 15-methyl-hexa-decanoyl-ACP[acyl-carrier-protein] transferase
   15-methyl-hexa-decanoyl-ACP + CoA <=> acyl carrier protein + fa11coa, Iso-C17:0 CoA Isoheptadecanoyl-CoA  (cytosol)
   Genes: g.242275.CDS.340

8. 13-methyl-tetra-decanoyl-ACP[acyl-carrier-protein] transferase
   13-methyl-tetra-decanoyl-ACP + CoA <=> acyl carrier protein + fa3coa,Iso-C15:0 CoA Isopentadecanoyl-CoA  (cytosol)
   Genes: g.242275.CDS.340

9. 12-methyl-tridecanoyl-ACP[acyl-carrier-protein] transferase
   12-methyl-tridecanoyl-ACP + CoA <=> acyl carrier protein + fa1coa,Iso-C14:0 CoA Isotetradecanoyl-CoA  (cytosol)
   Genes: g.242275.CDS.340

10. 3-methylbutanoyl-CoA[acyl-carrier-protein] transferase
   acyl carrier protein + Isovaleryl-CoA <=> 3-methylbutanoyl-ACP,isovaleryl-ACP + CoA  (cytosol)
   Genes: g.242275.CDS.340

11. hexadecanoyl-ACP[acyl-carrier-protein] transferase
   CoA + Palmitoyl-ACP (n-C16:0ACP) <=> acyl carrier protein + Palmitoyl-CoA (n-C16:0CoA)  (cytosol)
   Genes: g.242275.CDS.340

12. stearyl-ACP[acyl-carrier-protein] transferase
   CoA + Octadecanoyl-ACP (n-C18:0ACP) <=> acyl carrier protein + Stearoyl-CoA (n-C18:0CoA)  (cytosol)
   Genes: g.242275.CDS.340

13. tetradecanoyl-ACP[acyl-carrier-protein] transferase
   CoA + Myristoyl-ACP (n-C14:0ACP) <=> acyl carrier protein + Tetradecanoyl-CoA (n-C14:0CoA)  (cytosol)
   Genes: g.242275.CDS.340

14. myristoyl-1-acylglycerol-3-phosphate O-acyltransferase
   1-tetradecanoyl-sn-glycerol 3-phosphate + Tetradecanoyl-CoA (n-C14:0CoA) => CoA + 1,2-ditetradecanoyl-sn-glycerol 3-phosphate  (cytosol)
   Genes: g.242275.CDS.176

15. CDP-diacylglycerol synthetase (n-C14:0), EC 2.7.7.41
   CTP + H+ + 1,2-ditetradecanoyl-sn-glycerol 3-phosphate => CDP-1,2-ditetradecanoylglycerol + Diphosphate  (cytosol)
   Genes: g.242275.CDS.704

16. Phosphatidylserine syntase (n-C14:0)
   CDP-1,2-ditetradecanoylglycerol + L-serine => CMP + H+ + phosphatidylserine (ditetradecanoyl, n-C14:0)  (cytosol)
   Genes: g.242275.CDS.1862

17. Phosphatidylserine decarboxylase (n-C14:0)
   H+ + phosphatidylserine (ditetradecanoyl, n-C14:0) => CO2 + phosphatidylethanolamine (ditetradecanoyl, n-C14:0)  (cytosol)
   Genes: g.242275.CDS.1137

18. stearoyl-1-acylglycerol-3-phosphate O-acyltransferase
   1-octadecanoyl-sn-glycerol 3-phosphate + Stearoyl-CoA (n-C18:0CoA) => CoA + 1,2-dioctadecanoyl-sn-glycerol 3-phosphate  (cytosol)
   Genes: g.242275.CDS.176

19. CDP-diacylglycerol synthetase (n-C18:0), EC 2.7.7.41
   CTP + H+ + 1,2-dioctadecanoyl-sn-glycerol 3-phosphate => CDP-1,2-dioctadecanoylglycerol + Diphosphate  (cytosol)
   Genes: g.242275.CDS.704

20. Phosphatidylglycerol synthase (n-C18:0), EC 2.7.8.5
   CDP-1,2-dioctadecanoylglycerol + Glycerol 3-phosphate => CMP + H+ + Phosphatidylglycerophosphate (dioctadecanoyl, n-C18:0)  (cytosol)

21. phosphatidylglycerol phosphate phosphatase (n-C18:0), EC 3.1.3.27
   H2O + Phosphatidylglycerophosphate (dioctadecanoyl, n-C18:0) => Phosphatidylglycerol (dioctadecanoyl, n-C18:0) + phosphate  (cytosol)

22. stearoyl-cardiolipin synthase
   2 Phosphatidylglycerol (dioctadecanoyl, n-C18:0) <=> cardiolipin (tetraoctadecanoyl, n-C18:0) + Glycerol  (cytosol)
   Genes: g.242275.CDS.3097 or g.242275.CDS.2039 or g.242275.CDS.2185

23. myristoyl-cardiolipin synthase
   2 Phosphatidylglycerol (ditetradecanoyl, n-C14:0) <=> cardiolipin (tetratetradecanoyl, n-C14:0) + Glycerol  (cytosol)
   Genes: g.242275.CDS.2039 or g.242275.CDS.3097 or g.242275.CDS.2185

24. palmitoyl-cardiolipin synthase
   2 Phosphatidylglycerol (dihexadecanoyl, n-C16:0) <=> cardiolipin (tetrahexadecanoyl, n-C16:0) + Glycerol  (cytosol)
   Genes: g.242275.CDS.2185 or g.242275.CDS.2039 or g.242275.CDS.3097

25. anteisopentadecanoyl-cardiolipin synthase
   2 Phosphatidylglycerol (12-methyl-tetradecanoyl, anteiso-C15) <=> cardiolipin (12-methyl-tetradecanoyl, anteiso-C15) + Glycerol  (cytosol)
   Genes: g.242275.CDS.2185 or g.242275.CDS.3097 or g.242275.CDS.2039

26. anteisoheptadecanoyl-cardiolipin synthase
   2 Phosphatidylglycerol (14-methyl-hexadecanoyl, anteiso-C17) <=> cardiolipin (14-methyl-hexadecanoyl, anteiso-C17) + Glycerol  (cytosol)
   Genes: g.242275.CDS.2185 or g.242275.CDS.2039 or g.242275.CDS.3097

27. isotetradecanoyl-cardiolipin synthase
   2 Phosphatidylglycerol (12-methyltridecanoyl, iso-C14) <=> cardiolipin (12-methyl-tridecanoyl, iso-C14) + Glycerol  (cytosol)
   Genes: g.242275.CDS.3097 or g.242275.CDS.2039 or g.242275.CDS.2185

28. isopentadecanoyl-cardiolipin synthase
   2 Phosphatidylglycerol (13-methyltetradecanoyl, iso-C15) <=> cardiolipin (13-methyl-tetradecanoyl, iso-C15) + Glycerol  (cytosol)
   Genes: g.242275.CDS.3097 or g.242275.CDS.2039 or g.242275.CDS.2185

29. isohexadecanoyl-cardiolipin synthase
   2 Phosphatidylglycerol (14-methylpentadecanoyl, iso-C16) <=> cardiolipin (14-methyl-pentadecanoyl, iso-C16) + Glycerol  (cytosol)
   Genes: g.242275.CDS.2039 or g.242275.CDS.3097 or g.242275.CDS.2185

30. isoheptadecanoyl-cardiolipin synthase
   2 Phosphatidylglycerol (15-methyl-hexadecanoyl, iso-C17) <=> cardiolipin (15-methyl-hexadecanoyl, iso-C17) + Glycerol  (cytosol)
   Genes: g.242275.CDS.3097 or g.242275.CDS.2039 or g.242275.CDS.2185

31. Phosphatidylserine syntase (n-C18:0), EC 2.7.8.8
   CDP-1,2-dioctadecanoylglycerol + L-serine => CMP + H+ + phosphatidylserine (dioctadecanoyl, n-C18:0)  (cytosol)
   Genes: g.242275.CDS.1862

32. Phosphatidylserine decarboxylase (n-C18:0), EC 4.1.1.65
   H+ + phosphatidylserine (dioctadecanoyl, n-C18:0) => CO2 + phosphatidylethanolamine (dioctadecanoyl, n-C18:0)  (cytosol)
   Genes: g.242275.CDS.1137

33. palmitoyl-1-acylglycerol-3-phosphate O-acyltransferase
   1-hexadecanoyl-sn-glycerol 3-phosphate + Palmitoyl-CoA (n-C16:0CoA) => CoA + 1,2-dihexadecanoyl-sn-glycerol 3-phosphate  (cytosol)
   Genes: g.242275.CDS.176

34. CDP-diacylglycerol synthetase (n-C16:0), EC 2.7.7.41
   CTP + H+ + 1,2-dihexadecanoyl-sn-glycerol 3-phosphate => CDP-1,2-dihexadecanoylglycerol + Diphosphate  (cytosol)
   Genes: g.242275.CDS.704

35. Phosphatidylserine syntase (n-C16:0), EC 2.7.8.8
   CDP-1,2-dihexadecanoylglycerol + L-serine => CMP + H+ + phosphatidylserine (dihexadecanoyl, n-C16:0)  (cytosol)
   Genes: g.242275.CDS.1862

36. Phosphatidylserine decarboxylase (n-C16:0), EC 4.1.1.65
   H+ + phosphatidylserine (dihexadecanoyl, n-C16:0) => CO2 + phosphatidylethanolamine (dihexadecanoyl, n-C16:0)  (cytosol)
   Genes: g.242275.CDS.1137

37. isotetradecanoyl-1-acylglycerol-3-phosphate O-acyltransferase
   1-isotetradecanoyl-sn-glycerol 3-phosphate (12-methyl-tridecanoyl, iso-C14) + fa1coa,Iso-C14:0 CoA Isotetradecanoyl-CoA => CoA + H+ + 1,2-diisotetradecanoyl-sn-glycerol 3-phosphate (12-methyl-tridecanoyl, iso-C14)  (cytosol)
   Genes: g.242275.CDS.176

38. isotetradecanoyl-phosphatidate cytidylyltransferase
   CTP + H+ + 1,2-diisotetradecanoyl-sn-glycerol 3-phosphate (12-methyl-tridecanoyl, iso-C14) => CDP-1,2-diisotetradecanoylglycerol (12-methyl-tridecanoyl, iso-C14) + Diphosphate  (cytosol)
   Genes: g.242275.CDS.704

39. isotetradecanoyl-CDPdiacylglycerol-serine O-phosphatidyltransferase
   CDP-1,2-diisotetradecanoylglycerol (12-methyl-tridecanoyl, iso-C14) + L-serine => CMP + H+ + Phosphatidylserine (12-methyl-tridecanoyl, iso-C14)  (cytosol)
   Genes: g.242275.CDS.1862

40. isotetradecanoyl-phosphatidylserine decarboxylase
   H+ + Phosphatidylserine (12-methyl-tridecanoyl, iso-C14) => CO2 + Phosphatidylethanolamine (12-methyl-tridecanoyl, iso-C14)  (cytosol)
   Genes: g.242275.CDS.1137

41. isopentadecanoyl-1-acylglycerol-3-phosphate O-acyltransferase
   1-isopentadecanoyl-sn-glycerol 3-phosphate (13-methyl-tetradecanoyl, iso-C15) + fa3coa,Iso-C15:0 CoA Isopentadecanoyl-CoA => CoA + H+ + 1,2-diisopentadecanoyl-sn-glycerol 3-phosphate (13-methyl-tetradecanoyl, iso-C15)  (cytosol)
   Genes: g.242275.CDS.176

42. isopentadecanoyl-phosphatidate cytidylyltransferase
   CTP + H+ + 1,2-diisopentadecanoyl-sn-glycerol 3-phosphate (13-methyl-tetradecanoyl, iso-C15) => CDP-1,2-diisopentadecanoylglycerol (13-methyl-tetradecanoyl, iso-C15) + Diphosphate  (cytosol)
   Genes: g.242275.CDS.704

43. isopentadecanoyl-CDPdiacylglycerol-serine O-phosphatidyltransferase
   CDP-1,2-diisopentadecanoylglycerol (13-methyl-tetradecanoyl, iso-C15) + L-serine => CMP + H+ + Phosphatidylserine (13-methyl-tetradecanoyl, iso-C15)  (cytosol)
   Genes: g.242275.CDS.1862

44. isopentadecanoyl-phosphatidylserine decarboxylase
   H+ + Phosphatidylserine (13-methyl-tetradecanoyl, iso-C15) => CO2 + Phosphatidylethanolamine (13-methyl-tetradecanoyl, iso-C15)  (cytosol)
   Genes: g.242275.CDS.1137

45. isoheptadecanoyl-1-acylglycerol-3-phosphate O-acyltransferase
   1-isoheptadecanoyl-sn-glycerol 3-phosphate (15-methyl-hexadecanoyl, iso-C17) + fa11coa, Iso-C17:0 CoA Isoheptadecanoyl-CoA => CoA + 1,2-diisoheptadecanoyl-sn-glycerol 3-phosphate (15-methyl-hexadecanoyl, iso-C17)  (cytosol)
   Genes: g.242275.CDS.176

46. isoheptadecanoyl-phosphatidate cytidylyltransferase
   CTP + H+ + 1,2-diisoheptadecanoyl-sn-glycerol 3-phosphate (15-methyl-hexadecanoyl, iso-C17) => CDP-1,2-diisoheptadecanoylglycerol (15-methyl-hexadecanoyl, iso-C17) + Diphosphate  (cytosol)
   Genes: g.242275.CDS.704

47. isoheptadecanoyl-CDPdiacylglycerolsn-glycerol-3-phosphate 3-phosphatidyltransferase
   CDP-1,2-diisoheptadecanoylglycerol (15-methyl-hexadecanoyl, iso-C17) + Glycerol 3-phosphate => CMP + H+ + Phosphatidylglycerophosphate (15-methyl-hexadecanoyl, iso-C17)  (cytosol)
   Genes: unknown gene

48. isoheptadecanoyl-Phosphatidylglycerophosphate phosphohydrolase
   H2O + Phosphatidylglycerophosphate (15-methyl-hexadecanoyl, iso-C17) => Phosphatidylglycerol (15-methyl-hexadecanoyl, iso-C17) + phosphate  (cytosol)
   Genes: unknown gene

49. isoheptadecanoyl-CDPdiacylglycerol-serine O-phosphatidyltransferase
   CDP-1,2-diisoheptadecanoylglycerol (15-methyl-hexadecanoyl, iso-C17) + L-serine => CMP + H+ + Phosphatidylserine (15-methyl-hexadecanoyl, iso-C17)  (cytosol)
   Genes: g.242275.CDS.1862

50. isoheptadecanoyl-phosphatidylserine decarboxylase
   H+ + Phosphatidylserine (15-methyl-hexadecanoyl, iso-C17) => CO2 + Phosphatidylethanolamine (15-methyl-hexadecanoyl, iso-C17)  (cytosol)
   Genes: g.242275.CDS.1137

51. isoheptadecanoyl-glycerol-3-phosphate O-acyltransferase
   Glycerol 3-phosphate + fa11coa, Iso-C17:0 CoA Isoheptadecanoyl-CoA => 1-isoheptadecanoyl-sn-glycerol 3-phosphate (15-methyl-hexadecanoyl, iso-C17) + CoA  (cytosol)
   Genes: unknown gene

52. isohexadecanoyl-1-acylglycerol-3-phosphate O-acyltransferase
   1-isohexadecanoyl-sn-glycerol 3-phosphate (14-methyl-pentadecanoyl, iso-C16) + fa6coa,Iso-C16:0 CoA Isohexadecanoyl-CoA => CoA + H+ + 1,2-diisohexadecanoyl-sn-glycerol 3-phosphate (14-methyl-pentadecanoyl, iso-C16)  (cytosol)
   Genes: g.242275.CDS.176

53. isohexadecanoyl-phosphatidate cytidylyltransferase
   CTP + H+ + 1,2-diisohexadecanoyl-sn-glycerol 3-phosphate (14-methyl-pentadecanoyl, iso-C16) => CDP-1,2-diisohexadecanoylglycerol (14-methyl-pentadecanoyl, iso-C16) + Diphosphate  (cytosol)
   Genes: g.242275.CDS.704

54. isohexadecanoyl-CDPdiacylglycerol-serine O-phosphatidyltransferase
   CDP-1,2-diisohexadecanoylglycerol (14-methyl-pentadecanoyl, iso-C16) + L-serine => CMP + H+ + Phosphatidylserine (14-methyl-pentadecanoyl, iso-C16)  (cytosol)
   Genes: g.242275.CDS.1862

55. isohexadecanoyl-phosphatidylserine decarboxylase
   H+ + Phosphatidylserine (14-methyl-pentadecanoyl, iso-C16) => CO2 + Phosphatidylethanolamine (14-methyl-pentadecanoyl, iso-C16)  (cytosol)
   Genes: g.242275.CDS.1137

56. anteisopentadecanoyl-1-acylglycerol-3-phosphate O-acyltransferase
   1-anteisopentadecanoyl-sn-glycerol 3-phosphate (12-methyl-tetradecanoyl, anteiso-C15) + fa4coa,Anteiso-C15:0 CoA Anteisopentadecanoyl-CoA => CoA + H+ + 1,2-dianteisopentadecanoyl-sn-glycerol 3-phosphate (12-methyl-tetradecanoyl, anteiso-C15)  (cytosol)
   Genes: g.242275.CDS.176

57. anteisopentadecanoyl-phosphatidate cytidylyltransferase
   CTP + H+ + 1,2-dianteisopentadecanoyl-sn-glycerol 3-phosphate (12-methyl-tetradecanoyl, anteiso-C15) => CDP-1,2-dianteisopentadecanoylglycerol (12-methyl-tetradecanoyl, anteiso-C15) + Diphosphate  (cytosol)
   Genes: g.242275.CDS.704

58. anteisopentadecanoyl-CDPdiacylglycerol-serine O-phosphatidyltransferase
   CDP-1,2-dianteisopentadecanoylglycerol (12-methyl-tetradecanoyl, anteiso-C15) + L-serine => CMP + H+ + Phosphatidylserine (12-methyl-tetradecanoyl, anteiso-C15)  (cytosol)
   Genes: g.242275.CDS.1862

59. anteisopentadecanoyl-phosphatidylserine decarboxylase
   H+ + Phosphatidylserine (12-methyl-tetradecanoyl, anteiso-C15) => CO2 + Phosphatidylethanolamine (12-methyl-tetradecanoyl, anteiso-C15)  (cytosol)
   Genes: g.242275.CDS.1137

60. anteisoheptadecanoyl-1-acylglycerol-3-phosphate O-acyltransferase
   1-anteisoheptadecanoyl-sn-glycerol 3-phosphate (14-methyl-hexadecanoyl, anteiso-C17) + fa12coa,Anteiso-C17:0 CoA Anteisoheptadecanoyl-CoA => CoA + 1,2-dianteisoheptadecanoyl-sn-glycerol 3-phosphate (14-methyl-hexadecanoyl, anteiso-C17)  (cytosol)
   Genes: g.242275.CDS.176

61. anteisoheptadecanoyl-phosphatidate cytidylyltransferase
   CTP + H+ + 1,2-dianteisoheptadecanoyl-sn-glycerol 3-phosphate (14-methyl-hexadecanoyl, anteiso-C17) => CDP-1,2-dianteisoheptadecanoylglycerol (14-methyl-hexadecanoyl, anteiso-C17) + Diphosphate  (cytosol)
   Genes: g.242275.CDS.704

62. anteisoheptadecanoyl-CDPdiacylglycerolsn-glycerol-3-phosphate 3-phosphatidyltransferase
   CDP-1,2-dianteisoheptadecanoylglycerol (14-methyl-hexadecanoyl, anteiso-C17) + Glycerol 3-phosphate => CMP + H+ + Phosphatidylglycerophosphate (14-methyl-hexadecanoyl, anteiso-C17)  (cytosol)
   Genes: unknown gene

63. anteisoheptadecanoyl-Phosphatidylglycerophosphate phosphohydrolase
   H2O + Phosphatidylglycerophosphate (14-methyl-hexadecanoyl, anteiso-C17) => Phosphatidylglycerol (14-methyl-hexadecanoyl, anteiso-C17) + phosphate  (cytosol)
   Genes: unknown gene

64. anteisoheptadecanoyl-CDPdiacylglycerol-serine O-phosphatidyltransferase
   CDP-1,2-dianteisoheptadecanoylglycerol (14-methyl-hexadecanoyl, anteiso-C17) + L-serine => CMP + H+ + Phosphatidylserine (14-methyl-hexadecanoyl, anteiso-C17)  (cytosol)
   Genes: g.242275.CDS.1862

65. anteisoheptadecanoyl-phosphatidylserine decarboxylase
   H+ + Phosphatidylserine (14-methyl-hexadecanoyl, anteiso-C17) => CO2 + Phosphatidylethanolamine (14-methyl-hexadecanoyl, anteiso-C17)  (cytosol)
   Genes: g.242275.CDS.1137

66. anteisoheptadecanoyl-glycerol-3-phosphate O-acyltransferase
   fa12coa,Anteiso-C17:0 CoA Anteisoheptadecanoyl-CoA + Glycerol 3-phosphate => 1-anteisoheptadecanoyl-sn-glycerol 3-phosphate (14-methyl-hexadecanoyl, anteiso-C17) + CoA  (cytosol)
   Genes: unknown gene

67. CDP-diacylglycerol synthetase (n-C12:0), EC 2.7.7.41
   CTP + H+ + 1,2-didodecanoyl-sn-glycerol 3-phosphate => CDP-1,2-didodecanoylglycerol + Diphosphate  (cytosol)
   Genes: g.242275.CDS.704

68. Phosphatidylserine syntase (n-C12:0), EC 2.7.8.8
   CDP-1,2-didodecanoylglycerol + L-serine => CMP + H+ + phosphatidylserine (didodecanoyl, n-C12:0)  (cytosol)
   Genes: g.242275.CDS.1862

69. Phosphatidylserine decarboxylase (n-C12:0), EC 4.1.1.65
   H+ + phosphatidylserine (didodecanoyl, n-C12:0) => CO2 + phosphatidylethanolamine (didodecanoyl, n-C12:0)  (cytosol)
   Genes: g.242275.CDS.1137

70. 1-tetradec-7-enoyl-sn-glycerol 3-phosphate O-acyltransferase (n-C14:1), EC 2.3.1.51
   1-tetradec-7-enoyl-sn-glycerol 3-phosphate + cis-tetradec-7-enoyl-[acyl-carrier protein] (n-C14:1) => acyl carrier protein + 1,2-ditetradec-7-enoyl-sn-glycerol 3-phosphate  (cytosol)
   Genes: g.242275.CDS.176

71. CDP-diacylglycerol synthetase (n-C14:1), EC 2.7.7.41
   CTP + H+ + 1,2-ditetradec-7-enoyl-sn-glycerol 3-phosphate => CDP-1,2-ditetradec-7-enoylglycerol + Diphosphate  (cytosol)
   Genes: g.242275.CDS.704

72. Phosphatidylserine syntase (n-C14:1)
   CDP-1,2-ditetradec-7-enoylglycerol + L-serine => CMP + H+ + phosphatidylserine (ditetradec-7-enoyl, n-C14:1)  (cytosol)
   Genes: g.242275.CDS.1862

73. Phosphatidylserine decarboxylase (n-C14:1)
   H+ + phosphatidylserine (ditetradec-7-enoyl, n-C14:1) => CO2 + phosphatidylethanolamine (ditetradec-7-enoyl, n-C14:1)  (cytosol)
   Genes: g.242275.CDS.1137

74. 1-hexadecanoyl-sn-glycerol 3-phosphate O-acyltransferase (n-C16:0), EC 2.3.1.51
   1-hexadecanoyl-sn-glycerol 3-phosphate + Palmitoyl-ACP (n-C16:0ACP) => acyl carrier protein + 1,2-dihexadecanoyl-sn-glycerol 3-phosphate  (cytosol)
   Genes: g.242275.CDS.176

75. 1-hexadec-7-enoyl-sn-glycerol 3-phosphate O-acyltransferase (n-C16:1), EC 2.3.1.51
   1-hexadec-9-enoyl-sn-glycerol 3-phosphate + cis-hexadec-9-enoyl-[acyl-carrier protein] (n-C16:1) => acyl carrier protein + 1,2-dihexadec-9-enoyl-sn-glycerol 3-phosphate  (cytosol)
   Genes: g.242275.CDS.176

76. CDP-diacylglycerol synthetase (n-C16:1), EC 2.7.7.41
   CTP + H+ + 1,2-dihexadec-9-enoyl-sn-glycerol 3-phosphate => CDP-1,2-dihexadec-9-enoylglycerol + Diphosphate  (cytosol)
   Genes: g.242275.CDS.704

77. Phosphatidylserine syntase (n-C16:1), EC 2.7.8.8
   CDP-1,2-dihexadec-9-enoylglycerol + L-serine => CMP + H+ + phosphatidylserine (dihexadec-9-enoyl, n-C16:1)  (cytosol)
   Genes: g.242275.CDS.1862

78. Phosphatidylserine decarboxylase (n-C16:1), EC 4.1.1.65
   H+ + phosphatidylserine (dihexadec-9-enoyl, n-C16:1) => CO2 + phosphatidylethanolamine (dihexadec-9enoyl, n-C16:1)  (cytosol)
   Genes: g.242275.CDS.1137

79. 1-octadec-7-enoyl-sn-glycerol 3-phosphate O-acyltransferase (n-C18:1), EC 2.3.1.51
   1-octadec-11-enoyl-sn-glycerol 3-phosphate + cis-octadec-11-enoyl-[acyl-carrier protein] (n-C18:1) => acyl carrier protein + 1,2-dioctadec-11-enoyl-sn-glycerol 3-phosphate  (cytosol)
   Genes: g.242275.CDS.176

80. CDP-diacylglycerol synthetase (n-C18:1), EC 2.7.7.41
   CTP + H+ + 1,2-dioctadec-11-enoyl-sn-glycerol 3-phosphate => CDP-1,2-dioctadec-11-enoylglycerol + Diphosphate  (cytosol)
   Genes: g.242275.CDS.704

81. Phosphatidylserine syntase (n-C18:1), EC 2.7.8.8
   CDP-1,2-dioctadec-11-enoylglycerol + L-serine => CMP + H+ + phosphatidylserine (dioctadec-11-enoyl, n-C18:1)  (cytosol)
   Genes: g.242275.CDS.1862

82. Phosphatidylserine decarboxylase (n-C18:1), EC 4.1.1.65
   H+ + phosphatidylserine (dioctadec-11-enoyl, n-C18:1) => CO2 + phosphatidylethanolamine (dioctadec-11-enoyl, n-C18:1)  (cytosol)
   Genes: g.242275.CDS.1137

83. Glycerophosphodiester Phosphodiesterase (Glycerophosphocholine), EC 3.1.4.2, 3.1.4.46
   sn-Glycero-3-phosphocholine + H2O => Choline + Glycerol 3-phosphate + H+  (cytosol)
   Genes: g.242275.CDS.1485

84. glycerol-3-phosphate acyltransferase (C14:0), EC 2.3.1.15
   Glycerol 3-phosphate + Myristoyl-ACP (n-C14:0ACP) => 1-tetradecanoyl-sn-glycerol 3-phosphate + acyl carrier protein  (cytosol)

85. 1-tetradecanoyl-sn-glycerol 3-phosphate O-acyltransferase (n-C14:0), EC 2.3.1.51
   1-tetradecanoyl-sn-glycerol 3-phosphate + Myristoyl-ACP (n-C14:0ACP) => acyl carrier protein + 1,2-ditetradecanoyl-sn-glycerol 3-phosphate  (cytosol)
   Genes: g.242275.CDS.176

86. Lysophospholipase L1 (2-acylglycerophosphotidate, n-C14:0)
   1-tetradecanoyl-sn-glycerol 3-phosphate + H2O => Glycerol 3-phosphate + H+ + tetradecanoate (n-C14:0)  (cytosol)
   Genes: g.242275.CDS.2261

87. glycerol-3-phosphate acyltransferase (C18:0), EC 2.3.1.15
   Glycerol 3-phosphate + Octadecanoyl-ACP (n-C18:0ACP) => 1-octadecanoyl-sn-glycerol 3-phosphate + acyl carrier protein  (cytosol)

88. 1-octadecanoyl-sn-glycerol 3-phosphate O-acyltransferase (n-C18:0), EC 2.3.1.51
   1-octadecanoyl-sn-glycerol 3-phosphate + Octadecanoyl-ACP (n-C18:0ACP) => acyl carrier protein + 1,2-dioctadecanoyl-sn-glycerol 3-phosphate  (cytosol)
   Genes: g.242275.CDS.176

89. Lysophospholipase L1 (2-acylglycerophosphotidate, n-C18:0)
   1-octadecanoyl-sn-glycerol 3-phosphate + H2O => Glycerol 3-phosphate + H+ + octadecanoate (n-C18:0)  (cytosol)
   Genes: g.242275.CDS.2261

90. Glycerol-3-Phosphate Dehydrogenase (NAD), EC 1.1.1.8, 1.1.1.94
   Glycerol 3-phosphate + NAD+ <=> Dihydroxyacetone phosphate + H+ + NADH  (cytosol)
   Genes: g.242275.CDS.1072 or g.242275.CDS.1072

91. Alkaline Phosphatase, EC 3.1.3, 3.1.3.1, 3.1.3.2
   Dihydroxyacetone phosphate + H2O => glycerone + phosphate  (cytosol)
   Genes: g.242275.CDS.2803

92. glycerol-3-phosphate dehydrogenase (NADP), EC 1.1.1.94
   Glycerol 3-phosphate + NADP+ <=> Dihydroxyacetone phosphate + H+ + NADPH  (cytosol)
   Genes: g.242275.CDS.1072 or g.242275.CDS.1072

93. Lysophospholipase L1 (2-acylglycerophosphotidate, n-C12:0)
   1-acyl-sn-glycerol 3-phosphate(2-) + H2O => laurate + Glycerol 3-phosphate + H+  (cytosol)
   Genes: g.242275.CDS.2261

94. Lysophospholipase L1 (2-acylglycerophosphotidate, n-C14:1)
   1-tetradec-7-enoyl-sn-glycerol 3-phosphate + H2O => Glycerol 3-phosphate + H+ + tetradecenoate (n-C14:1)  (cytosol)
   Genes: g.242275.CDS.2261

95. Lysophospholipase L1 (2-acylglycerophosphotidate, n-C16:0)
   1-hexadecanoyl-sn-glycerol 3-phosphate + H2O => Glycerol 3-phosphate + H+ + Hexadecanoate (n-C16:0)  (cytosol)
   Genes: g.242275.CDS.2261

96. Lysophospholipase L1 (2-acylglycerophosphotidate, n-C16:1)
   1-hexadec-9-enoyl-sn-glycerol 3-phosphate + H2O => Glycerol 3-phosphate + H+ + Hexadecenoate (n-C16:1)  (cytosol)
   Genes: g.242275.CDS.2261

97. Lysophospholipase L1 (2-acylglycerophosphotidate, n-C18:1)
   1-octadec-11-enoyl-sn-glycerol 3-phosphate + H2O => Glycerol 3-phosphate + H+ + octadecenoate (n-C18:1)  (cytosol)
   Genes: g.242275.CDS.2261

98. Lysophospholipase L1 (2-acylglycerophosphoethanolamine, n-C12:0)
   1-Acyl-sn-glycero-3-phosphoethanolamine (n-C12:0) + H2O => laurate + sn-Glycero-3-phosphoethanolamine + H+  (cytosol)
   Genes: g.242275.CDS.2261

99. Glycerophosphodiester phosphodiesterase (Glycerophosphoethanolamine), EC 3.1.4.2, 3.1.4.46
   sn-Glycero-3-phosphoethanolamine + H2O => Ethanolamine + Glycerol 3-phosphate + H+  (cytosol)
   Genes: g.242275.CDS.1485

100. Lysophospholipase L1 (2-acylglycerophosphoethanolamine, n-C14:0)
   1-Acyl-sn-glycero-3-phosphoethanolamine (n-C14:0) + H2O => sn-Glycero-3-phosphoethanolamine + H+ + tetradecanoate (n-C14:0)  (cytosol)
   Genes: g.242275.CDS.2261

101. Lysophospholipase L1 (2-acylglycerophosphoethanolamine, n-C14:1)
   1-Acyl-sn-glycero-3-phosphoethanolamine (n-C14:1) + H2O => sn-Glycero-3-phosphoethanolamine + H+ + tetradecenoate (n-C14:1)  (cytosol)
   Genes: g.242275.CDS.2261

102. Lysophospholipase L1 (2-acylglycerophosphoethanolamine, n-C16:0)
   1-Acyl-sn-glycero-3-phosphoethanolamine (n-C16:0) + H2O => sn-Glycero-3-phosphoethanolamine + H+ + Hexadecanoate (n-C16:0)  (cytosol)
   Genes: g.242275.CDS.2261

103. Lysophospholipase L1 (2-acylglycerophosphoethanolamine, n-C16:1)
   1-Acyl-sn-glycero-3-phosphoethanolamine (n-C16:1) + H2O => sn-Glycero-3-phosphoethanolamine + H+ + Hexadecenoate (n-C16:1)  (cytosol)
   Genes: g.242275.CDS.2261

104. Lysophospholipase L1 (2-acylglycerophosphoethanolamine, n-C18:0)
   1-Acyl-sn-glycero-3-phosphoethanolamine (n-C18:0) + H2O => sn-Glycero-3-phosphoethanolamine + H+ + octadecanoate (n-C18:0)  (cytosol)
   Genes: g.242275.CDS.2261

105. Lysophospholipase L1 (2-acylglycerophosphoethanolamine, n-C18:1)
   1-Acyl-sn-glycero-3-phosphoethanolamine (n-C18:1) + H2O => sn-Glycero-3-phosphoethanolamine + H+ + octadecenoate (n-C18:1)  (cytosol)
   Genes: g.242275.CDS.2261

106. Lysophospholipase L1 (2-acylglycerophosphoglycerol, n-C12:0)
   1-Acyl-sn-glycero-3-phosphoglycerol (n-C12:0) + H2O => laurate + Glycerophosphoglycerol + H+  (cytosol)
   Genes: g.242275.CDS.2261

107. Glycerophosphodiester phosphodiesterase (Glycerophosphoglycerol), EC 3.1.4.46
   Glycerophosphoglycerol + H2O => Glycerol 3-phosphate + Glycerol + H+  (cytosol)
   Genes: g.242275.CDS.1485

108. Lysophospholipase L1 (2-acylglycerophosphoglycerol, n-C14:0)
   1-Acyl-sn-glycero-3-phosphoglycerol (n-C14:0) + H2O => Glycerophosphoglycerol + H+ + tetradecanoate (n-C14:0)  (cytosol)
   Genes: g.242275.CDS.2261

109. Lysophospholipase L1 (2-acylglycerophosphoglycerol, n-C14:1)
   1-Acyl-sn-glycero-3-phosphoglycerol (n-C14:1) + H2O => Glycerophosphoglycerol + H+ + tetradecenoate (n-C14:1)  (cytosol)
   Genes: g.242275.CDS.2261

110. Lysophospholipase L1 (2-acylglycerophosphoglycerol, n-C16:0)
   1-Acyl-sn-glycero-3-phosphoglycerol (n-C16:0) + H2O => Glycerophosphoglycerol + H+ + Hexadecanoate (n-C16:0)  (cytosol)
   Genes: g.242275.CDS.2261

111. Lysophospholipase L1 (2-acylglycerophosphoglycerol, n-C16:1)
   1-Acyl-sn-glycero-3-phosphoglycerol (n-C16:1) + H2O => Glycerophosphoglycerol + H+ + Hexadecenoate (n-C16:1)  (cytosol)
   Genes: g.242275.CDS.2261

112. Lysophospholipase L1 (2-acylglycerophosphoglycerol, n-C18:0)
   1-Acyl-sn-glycero-3-phosphoglycerol (n-C18:0) + H2O => Glycerophosphoglycerol + H+ + octadecanoate (n-C18:0)  (cytosol)
   Genes: g.242275.CDS.2261

113. Lysophospholipase L1 (2-acylglycerophosphoglycerol, n-C18:1)
   1-Acyl-sn-glycero-3-phosphoglycerol (n-C18:1) + H2O => Glycerophosphoglycerol + H+ + octadecenoate (n-C18:1)  (cytosol)
   Genes: g.242275.CDS.2261

114. Lysophospholipase L2 (2-acylglycerophosphotidate, n-C12:0), EC 3.1.1.5
   2-dodecanoyl-sn-glycerol 3-phosphate + H2O => laurate + Glycerol 3-phosphate + 2 H+  (cytosol)
   Genes: g.242275.CDS.2261

115. Lysophospholipase L2 (2-acylglycerophosphotidate, n-C14:0), EC 3.1.1.5
   2-tetradecanoyl-sn-glycerol 3-phosphate + H2O => Glycerol 3-phosphate + 2 H+ + tetradecanoate (n-C14:0)  (cytosol)
   Genes: g.242275.CDS.2261

116. Lysophospholipase L2 (2-acylglycerophosphotidate, n-C14:1), EC 3.1.1.5
   2-tetradec-7-enoyl-sn-glycerol 3-phosphate + H2O => Glycerol 3-phosphate + 2 H+ + tetradecenoate (n-C14:1)  (cytosol)
   Genes: g.242275.CDS.2261

117. Lysophospholipase L2 (2-acylglycerophosphotidate, n-C16:0), EC 3.1.1.5
   2-hexadecanoyl-sn-glycerol 3-phosphate + H2O => Glycerol 3-phosphate + 2 H+ + Hexadecanoate (n-C16:0)  (cytosol)
   Genes: g.242275.CDS.2261

118. Lysophospholipase L2 (2-acylglycerophosphotidate, n-C16:1)
   2-hexadec-9-enoyl-sn-glycerol 3-phosphate + H2O => Glycerol 3-phosphate + 2 H+ + Hexadecenoate (n-C16:1)  (cytosol)
   Genes: g.242275.CDS.2261

119. Lysophospholipase L2 (2-acylglycerophosphotidate, n-C18:0), EC 3.1.1.5
   2-octadecanoyl-sn-glycerol 3-phosphate + H2O => Glycerol 3-phosphate + 2 H+ + octadecanoate (n-C18:0)  (cytosol)
   Genes: g.242275.CDS.2261

120. Lysophospholipase L2 (2-acylglycerophosphotidate, n-C18:1)
   2-octadec-11-enoyl-sn-glycerol 3-phosphate + H2O => Glycerol 3-phosphate + 2 H+ + octadecenoate (n-C18:1)  (cytosol)
   Genes: g.242275.CDS.2261

121. Lysophospholipase L2 (2-acylglycerophosphoethanolamine, n-C12:0)
   2-Acyl-sn-glycero-3-phosphoethanolamine (n-C12:0) + H2O => laurate + sn-Glycero-3-phosphoethanolamine + H+  (cytosol)
   Genes: g.242275.CDS.2261

122. Lysophospholipase L2 (2-acylglycerophosphoethanolamine, n-C14:0)
   2-Acyl-sn-glycero-3-phosphoethanolamine (n-C14:0) + H2O => sn-Glycero-3-phosphoethanolamine + H+ + tetradecanoate (n-C14:0)  (cytosol)
   Genes: g.242275.CDS.2261

123. Lysophospholipase L2 (2-acylglycerophosphoethanolamine, n-C14:1)
   2-Acyl-sn-glycero-3-phosphoethanolamine (n-C14:1) + H2O => sn-Glycero-3-phosphoethanolamine + H+ + tetradecenoate (n-C14:1)  (cytosol)
   Genes: g.242275.CDS.2261

124. Lysophospholipase L2 (2-acylglycerophosphoethanolamine, n-C16:0), EC 3.1.1.5
   2-Acyl-sn-glycero-3-phosphoethanolamine (n-C16:0) + H2O => sn-Glycero-3-phosphoethanolamine + H+ + Hexadecanoate (n-C16:0)  (cytosol)
   Genes: g.242275.CDS.2261

125. Lysophospholipase L2 (2-acylglycerophosphoethanolamine, n-C16:1)
   2-Acyl-sn-glycero-3-phosphoethanolamine (n-C16:1) + H2O => sn-Glycero-3-phosphoethanolamine + H+ + Hexadecenoate (n-C16:1)  (cytosol)
   Genes: g.242275.CDS.2261

126. Lysophospholipase L2 (2-acylglycerophosphoethanolamine, n-C18:0), EC 3.1.1.5
   2-Acyl-sn-glycero-3-phosphoethanolamine (n-C18:0) + H2O => sn-Glycero-3-phosphoethanolamine + H+ + octadecanoate (n-C18:0)  (cytosol)
   Genes: g.242275.CDS.2261

127. Lysophospholipase L2 (2-acylglycerophosphoethanolamine, n-C18:1)
   2-Acyl-sn-glycero-3-phosphoethanolamine (n-C18:1) + H2O => sn-Glycero-3-phosphoethanolamine + H+ + octadecenoate (n-C18:1)  (cytosol)
   Genes: g.242275.CDS.2261

128. Lysophospholipase L2 (2-acylglycerophosphoglycerol, n-C12:0)
   2-Acyl-sn-glycero-3-phosphoglycerol (n-C12:0) + H2O => laurate + Glycerophosphoglycerol + H+  (cytosol)
   Genes: g.242275.CDS.2261

129. Lysophospholipase L2 (2-acylglycerophosphoglycerol, n-C14:0)
   2-Acyl-sn-glycero-3-phosphoglycerol (n-C14:0) + H2O => Glycerophosphoglycerol + H+ + tetradecanoate (n-C14:0)  (cytosol)
   Genes: g.242275.CDS.2261

130. Lysophospholipase L2 (2-acylglycerophosphoglycerol, n-C14:1)
   2-Acyl-sn-glycero-3-phosphoglycerol (n-C14:1) + H2O => Glycerophosphoglycerol + H+ + tetradecenoate (n-C14:1)  (cytosol)
   Genes: g.242275.CDS.2261

131. Lysophospholipase L2 (2-acylglycerophosphoglycerol, n-C16:0)
   2-Acyl-sn-glycero-3-phosphoglycerol (n-C16:0) + H2O => Glycerophosphoglycerol + H+ + Hexadecanoate (n-C16:0)  (cytosol)
   Genes: g.242275.CDS.2261

132. Lysophospholipase L2 (2-acylglycerophosphoglycerol, n-C16:1)
   2-Acyl-sn-glycero-3-phosphoglycerol (n-C16:1) + H2O => Glycerophosphoglycerol + H+ + Hexadecenoate (n-C16:1)  (cytosol)
   Genes: g.242275.CDS.2261

133. Lysophospholipase L2 (2-acylglycerophosphoglycerol, n-C18:0)
   2-Acyl-sn-glycero-3-phosphoglycerol (n-C18:0) + H2O => Glycerophosphoglycerol + H+ + octadecanoate (n-C18:0)  (cytosol)
   Genes: g.242275.CDS.2261

134. Lysophospholipase L2 (2-acylglycerophosphoglycerol, n-C18:1)
   2-Acyl-sn-glycero-3-phosphoglycerol (n-C18:1) + H2O => Glycerophosphoglycerol + H+ + octadecenoate (n-C18:1)  (cytosol)
   Genes: g.242275.CDS.2261

135. Phosphoethanolamine Cytidyltransferase, EC 2.7.7.14
   CTP + O-phosphonatoethanaminium(1-) + H+ => CDP-ethanolamine(1-) + Diphosphate  (cytosol)
   Genes: g.242275.CDS.974 or g.242275.CDS.175

Genes: g.242275.CDS.340, g.242275.CDS.176, g.242275.CDS.2803, g.242275.CDS.2039, g.242275.CDS.3097, g.242275.CDS.2185, g.242275.CDS.704, g.242275.CDS.1072, g.242275.CDS.1485, g.242275.CDS.2261, g.242275.CDS.974, g.242275.CDS.175, g.242275.CDS.1137, g.242275.CDS.1862